One subsystem of AGORA 1.03 Acinetobacter baumannii AB0057, a genome-scale metabolic model of Acinetobacter baumannii AB0057: 64 reactions and 37 genes.

reaction | equation | compartment | EC | gene rule | PMID
Adenylate Kinase | AMP + ATP ⇌ 2 ADP | cytosol | 2.7.4.3 | 480119.5.peg.1080 | -
adenylate kinase (Inorganic triphosphate) | AMP + triphosphate(5-) ⇌ ADP + Diphosphate | cytosol | 2.7.4.3 | g.1744.peg.648 | -
Adentylate Kinase (GTP) | AMP + GTP ⇌ ADP + GDP | cytosol | 2.7.4.10, 2.7.4.4 | 480119.5.peg.1080 | -
Adenylate Cyclase | ATP → 3,5-cyclic AMP(1-) + Diphosphate | cytosol | 4.6.1.1 | (g.1744.peg.2824 or g.1744.peg.924) or (g.1744.peg.924 or g.1744.peg.2824) | -
3, 5-Cyclic-Nucleotide Phosphodiesterase | 3,5-cyclic AMP(1-) + H2O → AMP + H+ | cytosol | 3.1.4.17, 3.1.4.53 | g.1744.peg.2721 | -
ADPribose Diphosphatase | ADPribose + H2O → AMP + 2 H+ + alpha-D-Ribose 5-phosphate | cytosol | 3.6.1.13 | g.1744.peg.2592 | -
Adenylyl-Selenate Kinase | Adenylylselenate + ATP → 3-Phosphoadenylylselenate + ADP + H+ | cytosol | 2.7.1.25 | 480119.5.peg.1058 | -
Adenylosuccinate Synthase | L-aspartate(1-) + GTP + IMP → N6-(1,2-Dicarboxyethyl)-AMP + GDP + 2 H+ + phosphate | cytosol | 6.3.4.4 | 480119.5.peg.1281 | -
Ap4A hydrolase | P(1),P(4)-bis(5-adenosyl) tetraphosphate(4-) + H2O → 2 ADP + 2 H+ | cytosol | 3.6.1.41 | g.1744.peg.2871 | -
3, 5-Bisphosphate Nucleotidase | H2O + adenosine 3,5-bismonophosphate(4-) → AMP + phosphate | cytosol | 3.1.3.7, 3.1.3.97 | g.1744.peg.682 | -
Cytidylate Kinase (CMP) | ATP + CMP ⇌ ADP + CDP | cytosol | 2.7.4.14, 2.7.4.25 | g.1744.peg.357 | -
adenylate kinase (CTP) | AMP + CTP ⇌ ADP + CDP | cytosol | - | 480119.5.peg.1080 | -
Nucleoside-Diphosphate Kinase (ATP:CDP) | ATP + CDP ⇌ ADP + CTP | cytosol | 2.7.4.6 | g.1744.peg.3073 | -
dCTP deaminase | CTP + H2O + H+ → Ammonium + UTP | cytosol | 3.5.4.13 | g.1744.peg.3509 | -
CTP Synthase (NH3) | ATP + Ammonium + UTP → ADP + CTP + 2 H+ + phosphate | cytosol | 6.3.4.2 | g.1744.peg.1702 or g.1744.peg.496 | -
Nucleoside-Diphosphate Kinase (ATP:UDP) | ATP + UDP ⇌ ADP + UTP | cytosol | 2.7.4.6 | 480119.5.peg.588 | -
Uridine triphosphate:AMP phosphotransferase | AMP + UTP ⇌ ADP + UDP | cytosol | - | 480119.5.peg.1080 | -
Ribonucleoside-Diphosphate Reductase (CDP) | CDP + Reduced thioredoxin → dCDP + H2O + Oxidized thioredoxin | cytosol | 1.17.4.1 | g.1744.peg.3492 or g.1744.peg.3293 | -
adenylate kinase (dCTP) | AMP + dCTP ⇌ ADP + dCDP | cytosol | - | 480119.5.peg.1080 | -
Cytidylate Kinase (dCMP) | ATP + dCMP ⇌ ADP + dCDP | cytosol | 2.7.4.13, 2.7.4.14, 2.7.4.25 | g.1744.peg.357 | -
Nucleoside-Diphosphate Kinase (ATP:dCDP) | ATP + dCDP ⇌ ADP + dCTP | cytosol | 2.7.4.6 | g.1744.peg.3073 | -
dCTP deaminase | dCTP + H2O + H+ → dUTP + Ammonium | cytosol | 3.5.4.13 | g.1744.peg.3509 | -
adenylate kinase (dUTP) | AMP + dUTP ⇌ ADP + dUDP | cytosol | - | 480119.5.peg.1080 | -
Nucleoside-Diphosphate Kinase (ATP:dUDP) | ATP + dUDP ⇌ ADP + dUTP | cytosol | 2.7.4.6 | g.1744.peg.3073 | -
ATP:dUMP Phosphotransferase | ATP + dUMP ⇌ ADP + dUDP | cytosol | - | g.1744.peg.2910 | -
Deoxyguanylate Kinase (dGMP:ATP) | ATP + dGMP ⇌ ADP + dGDP | cytosol | 2.7.4.12, 2.7.4.13, 2.7.4.8 | g.1744.peg.2910 or g.1744.peg.2910 | -
adenylate kinase (dGTP) | AMP + dGTP ⇌ ADP + dGDP | cytosol | - | 480119.5.peg.1080 | -
Nucleoside-Diphosphate Kinase (ATP:dGDP) | ATP + dGDP ⇌ ADP + dGTP | cytosol | 2.7.4.6 | g.1744.peg.3073 | -
Deoxyuridine Phosphorylase | Deoxyuridine + phosphate ⇌ 2-Deoxy-D-ribose 1-phosphate + uracil | cytosol | 2.4.2.1, 2.4.2.2, 2.4.2.3 | g.1744.peg.3545 | -
hypoxanthine dehydrogenase | H2O + Hypoxanthine + NAD+ → H+ + NADH + Xanthine | cytosol | 1.17.1.4 | g.1744.peg.1540 or g.1744.peg.1928 | -
Purine-Nucleoside Phosphorylase (Xanthosine) | phosphate + xanthosine ⇌ alpha-D-Ribose 1-phosphate + Xanthine | cytosol | 2.4.2.-, 2.4.2.1 | g.1744.peg.3545 or g.1744.peg.1967 | -
Purine-Nucleoside Phosphorylase (Adenosine) | Adenosine + phosphate ⇌ Adenine + alpha-D-Ribose 1-phosphate | cytosol | 2.4.2.1 | g.1744.peg.3545 | -
IMP Dehydrogenase | H2O + IMP + NAD+ → H+ + NADH + Xanthosine 5-phosphate | cytosol | 1.1.1.205 | 480119.5.peg.3624 | -
GMP Synthase | ATP + L-glutamine + H2O + Xanthosine 5-phosphate → AMP + L-glutamate(1-) + GMP + 2 H+ + Diphosphate | cytosol | 6.3.5.2 | 480119.5.peg.174 or 480119.5.peg.3395 | -
Guanylate Kinase (GMP:ATP) | ATP + GMP ⇌ ADP + GDP | cytosol | 2.7.4.8 | g.1744.peg.2910 or g.1744.peg.2910 | -
guanylate kinase (GMPdATP) | dATP + GMP ⇌ dADP + GDP | cytosol | 2.7.4.8 | g.1744.peg.2910 | -
adenylate kinase (dATP) | AMP + dATP ⇌ ADP + dADP | cytosol | - | 480119.5.peg.1080 | -
Nucleoside-Diphosphate Kinase (ATP:dADP) | ATP + dADP ⇌ ADP + dATP | cytosol | 2.7.4.6 | g.1744.peg.3073 | -
ATP:AMP Phosphotransferase Ec:2.7.4.11 | ATP + dAMP(2-) ⇌ ADP + dADP | cytosol | - | g.1744.peg.648 | -
5-Nucleotidase (GMP) | GMP + H2O → Guanosine + phosphate | cytosol | 3.1.3.5 | g.1744.peg.1099 | -
Guanosine Aminohydrolase | Guanosine + H2O + H+ ⇌ Ammonium + xanthosine | cytosol | 3.5.4.15 | g.1744.peg.3519 | -
5-Nucleotidase (XMP) | H2O + Xanthosine 5-phosphate → phosphate + xanthosine | cytosol | 3.1.3.5 | g.1744.peg.1099 | -
Nucleoside-Diphosphate Kinase (ATP:GDP) | ATP + GDP ⇌ ADP + GTP | cytosol | 2.7.4.6 | g.1744.peg.3073 | -
5-Nucleotidase (dAMP) | dAMP(2-) + H2O → 2-deoxyadenosine + phosphate | cytosol | 3.1.3.5, 3.1.3.89 | g.1744.peg.1099 | -
Deoxyadenosine Deaminase | 2-deoxyadenosine + H2O + H+ → Deoxyinosine + Ammonium | cytosol | 3.5.4.4 | g.1744.peg.3406 or g.1744.peg.152 | -
5-Nucleotidase (AMP) | AMP + H2O → Adenosine + phosphate | cytosol | 3.1.3.5 | g.1744.peg.1099 | -
Adenosine Kinase | Adenosine + ATP → ADP + AMP + H+ | cytosol | 2.7.1.20, 2.7.1.74 | g.1744.peg.3600 | -
5-Nucleotidase (dGMP) | dGMP + H2O → Deoxyguanosine + phosphate | cytosol | 3.1.3.5, 3.1.3.89 | g.1744.peg.1099 | -
3, 5-Cyclic-Nucleotide Phosphodiesterase | 3,5-cyclic GMP(1-) + H2O → GMP + H+ | cytosol | 3.1.4.17, 3.1.4.35 | g.1744.peg.2721 | -
guanosine-3,5-bis(diphosphate) 3-diphosphatase | H2O + Guanosine 3,5-bis(diphosphate) → GDP + Diphosphate | cytosol | 3.1.7.2 | g.1744.peg.2520 | -
Ribonucleoside-Diphosphate Reductase (ADP) | ADP + Reduced thioredoxin → dADP + H2O + Oxidized thioredoxin | cytosol | 1.17.4.1 | g.1744.peg.3492 or g.1744.peg.3293 | -
Ribonucleoside-Diphosphate Reductase (GDP) | GDP + Reduced thioredoxin → dGDP + H2O + Oxidized thioredoxin | cytosol | 1.17.4.1 | g.1744.peg.3492 or g.1744.peg.3293 | -
Ribonucleoside-Diphosphate Reductase (UDP) | Reduced thioredoxin + UDP → dUDP + H2O + Oxidized thioredoxin | cytosol | 1.17.4.1 | g.1744.peg.3492 or g.1744.peg.3293 | -
Sulfate Adenylyltransferase | ATP + H+ + sulfate → 5-adenylyl sulfate(2-) + Diphosphate | cytosol | 2.7.7.4 | g.1744.peg.629 or g.1744.peg.326 | -
Adenylyl-Sulfate Kinase | 5-adenylyl sulfate(2-) + ATP → ADP + H+ + Phosphoadenosine phosphosulfate | cytosol | 2.7.1.25 | 480119.5.peg.1058 | -
Thymidine Kinase (ATP:Thymidine) | ATP + Thymidine → ADP + dTMP + H+ | cytosol | 2.7.1.145, 2.7.1.21 | - | -
DTMP Kinase | ATP + dTMP → ADP + dTDP | cytosol | 2.7.4.12, 2.7.4.13, 2.7.4.9 | g.1744.peg.2472 | -
adenylate kinase (dTTP) | AMP + dTTP ⇌ ADP + dTDP | cytosol | - | 480119.5.peg.1080 | -
Nucleoside-Diphosphate Kinase (ATP:dTDP) | ATP + dTDP ⇌ ADP + dTTP | cytosol | 2.7.4.6 | g.1744.peg.3073 | -
Nucleoside triphosphate pyrophosphorylase (dttp) | dTTP + H2O → dTMP + H+ + Diphosphate | cytosol | 3.6.1.19, 3.6.1.9 | - | -
Thymidylate Synthase | dUMP + 5,10-Methylenetetrahydrofolate → 7,8-Dihydrofolate + dTMP | cytosol | 2.1.1.45 | g.1744.peg.3563 | -
UMP Kinase | ATP + UMP ⇌ ADP + UDP | cytosol | 2.7.4.14, 2.7.4.22, 2.7.4.4 | 480119.5.peg.2242 | -
ITPcytidine 5-phosphotransferase | Cytidine + ITP(3-) → CMP + H+ + IDP(3-) | cytosol | - | g.1744.peg.357 | -
Nucleoside-Diphosphate Kinase (ATP:IDP) | ATP + IDP(3-) ⇌ ADP + ITP(3-) | cytosol | 2.7.4.6 | g.1744.peg.3073 | -

Genes: 480119.5.peg.1080, g.1744.peg.648, g.1744.peg.2824, g.1744.peg.924, g.1744.peg.3600, g.1744.peg.2592, 480119.5.peg.1058, 480119.5.peg.1281, g.1744.peg.2871, g.1744.peg.682, g.1744.peg.1702, g.1744.peg.496, g.1744.peg.357, g.1744.peg.3406, g.1744.peg.152, g.1744.peg.3509, g.1744.peg.2910, g.1744.peg.2472, g.1744.peg.3545, 480119.5.peg.174, 480119.5.peg.3395, g.1744.peg.1540, g.1744.peg.1928, 480119.5.peg.3624, g.1744.peg.3073, 480119.5.peg.588, g.1744.peg.1099, g.1744.peg.2721, g.1744.peg.2520, g.1744.peg.1967, g.1744.peg.3492, g.1744.peg.3293, g.1744.peg.629, g.1744.peg.326, g.1744.peg.3563, 480119.5.peg.2242, g.1744.peg.3519

Subsystem: Nucleotide interconversion